Transport, Outer Membrane Porin in an organism or community that the file does not name
Subsystem of SRR9206322.asm1 (Gibbons-Lab/2021_microbiome_course_data), a genome-scale metabolic model of an organism or community that the file does not name. It holds 84 reactions and 7 genes.
The model file names no subsystems; reactions are grouped by the subsystem or pathway that their identifiers have in BiGG, VMH, KEGG or MetaCyc, so a group may be only a fragment of its pathway.

1. 23cAMP transport via diffusion (extracellular to periplasm)
   2',3'-Cyclic AMP [extracellular space] <=> 2',3'-Cyclic AMP [periplasm]

2. 23cCMP transport via diffusion (extracellular to periplasm)
   2',3'-Cyclic CMP [extracellular space] <=> 2',3'-Cyclic CMP [periplasm]

3. 23cGMP transport via diffusion (extracellular to periplasm)
   2',3'-Cyclic GMP [extracellular space] <=> 2',3'-Cyclic GMP [periplasm]

4. 23cUMP transport via diffusion (extracellular to periplasm)
   2',3'-Cyclic UMP [extracellular space] <=> 2',3'-Cyclic UMP [periplasm]

5. N-Acetyl-D-glucosamine transport via diffusion (extracellular to periplasm)
   N-Acetyl-D-glucosamine [extracellular space] <=> N-Acetyl-D-glucosamine [periplasm]

6. AEP transport via diffusion extracellular to periplasm
   2-Aminoethylphosphonate [extracellular space] <=> 2-Aminoethylphosphonate [periplasm]

7. D-alanyl-D-alanine (DalaDala) transport via diffusion (extracellular to periplasm)
   D-Alanyl-D-alanine [extracellular space] <=> D-Alanyl-D-alanine [periplasm]

8. L-alanine transport via diffusion (extracellular to periplasm)
   L-Alanine [extracellular space] <=> L-Alanine [periplasm]

9. L-arabinose transport via diffusion (extracellular to periplasm)
   L-Arabinose [extracellular space] <=> L-Arabinose [periplasm]

10. L-arginine transport via diffusion (extracellular to periplasm)
   L-Arginine [extracellular space] <=> L-Arginine [periplasm]

11. L-asparagine transport via diffusion (extracellular to periplasm)
   L-Asparagine [extracellular space] <=> L-Asparagine [periplasm]

12. Butyrate transport via diffusion (extracellular to periplasm)
   Butyrate (n-C4:0) [extracellular space] <=> Butyrate (n-C4:0) [periplasm]

13. Cadmium (Cd+2) transport via diffusion (extracellular to periplasm)
   Cadmium [extracellular space] <=> Cadmium [periplasm]

14. Choline transport via diffusion (extracellular to periplasm)
   Choline [extracellular space] <=> Choline [periplasm]

15. Cellobiose transport transport via diffusion extracellular to periplasm
   Cellobiose [extracellular space] <=> Cellobiose [periplasm]

16. Chloride (Cl-1) transport via diffusion (extracellular to periplasm)
   Chloride [extracellular space] <=> Chloride [periplasm]

17. Chloramphenicol transport via diffusion (extracellular to periplasm)
   Chloramphenicol [extracellular space] <=> Chloramphenicol [periplasm]

18. CO2 transport via diffusion (extracellular to periplasm)
   CO2 [extracellular space] <=> CO2 [periplasm]
   Genes: none (spontaneous)

19. L-carnitine transport via diffusion (extracellular to periplasm)
   L-Carnitine [extracellular space] <=> L-Carnitine [periplasm]

20. D-arabinose transport via diffusion (extracellular to periplasm)
   D Arabinose [extracellular space] <=> D Arabinose [periplasm]

21. Decanoate transport via diffusion (extracellular to periplasm)
   Decanoate (n-C10:0) [extracellular space] <=> Decanoate (n-C10:0) [periplasm]

22. Deoxyguanosine transport via diffusion (extracellular to periplasm)
   Deoxyguanosine [extracellular space] <=> Deoxyguanosine [periplasm]

23. Deoxyinosine transport via diffusion (extracellular to periplasm)
   Deoxyinosine [extracellular space] <=> Deoxyinosine [periplasm]

24. Doxorubicin transport via diffusion (extracellular to periplasm)
   Doxorubicin [extracellular space] <=> Doxorubicin [periplasm]

25. Deoxyribose transport via diffusion extracellular to periplasm
   Deoxyribose [extracellular space] <=> Deoxyribose [periplasm]

26. D-lactate transport via diffusion (extracellular to periplasm)
   D-Lactate [extracellular space] <=> D-Lactate [periplasm]

27. Iron (II) transport via diffusion (extracellular to periplasm)
   Fe2+ [extracellular space] <=> Fe2+ [periplasm]
   Genes: k141_26_83

28. D-fructose transport via diffusion (extracellular to periplasm)
   D-Fructose [extracellular space] <=> D-Fructose [periplasm]

29. L-fucose transport via diffusion (extracellular to periplasm)
   L-Fucose [extracellular space] <=> L-Fucose [periplasm]

30. Fusidic acid transport via diffusion (extracellular to periplasm)
   Fusidic acid [extracellular space] <=> Fusidic acid [periplasm]

31. D-glucose 1-phosphate transport via diffusion
   D-Glucose 1-phosphate [extracellular space] <=> D-Glucose 1-phosphate [periplasm]

32. Glycero-3-phosphoethanolamine transport via diffusion (extracellular to periplasm)
   Sn-Glycero-3-phosphoethanolamine [extracellular space] <=> Sn-Glycero-3-phosphoethanolamine [periplasm]

33. Beta D-galactose transport via diffusion (extracellular to periplasm)
   Beta D-Galactose [extracellular space] <=> Beta D-Galactose [periplasm]

34. D-galactarte transport via diffusion (extracellular to periplasm)
   D-Galactarate [extracellular space] <=> D-Galactarate [periplasm]

35. Galactitol transport via diffusion (extracellular to periplasm)
   Galactitol [extracellular space] <=> Galactitol [periplasm]

36. D-glucuronat transport via diffusion (extracellular to periplasm)
   D-Glucuronate [extracellular space] <=> D-Glucuronate [periplasm]

37. L-glutamine transport via diffusion (extracellular to periplasm)
   L-Glutamine [extracellular space] <=> L-Glutamine [periplasm]

38. L-glutamate transport via diffusion (extracellular to periplasm)
   L-Glutamate [extracellular space] <=> L-Glutamate [periplasm]

39. Glycine betaine transport via diffusion (extracellular to periplasm)
   Glycine betaine [extracellular space] <=> Glycine betaine [periplasm]

40. Glycerol-2-phosphate transport via diffusion (extracellular to periplasm)
   Glycerol 2-phosphate [extracellular space] <=> Glycerol 2-phosphate [periplasm]

41. Glycolate transport via diffusion (extracellular to periplasm)
   Glycolate [extracellular space] <=> Glycolate [periplasm]

42. Glutathione transport via diffusion (extracellular to periplasm)
   Reduced glutathione [extracellular space] <=> Reduced glutathione [periplasm]

43. Hydrogen peroxide transport via diffusion (external)
   Hydrogen peroxide [extracellular space] <=> Hydrogen peroxide [periplasm]
   Genes: none (spontaneous)

44. H2O transport via diffusion (extracellular to periplasm)
   H2O [extracellular space] <=> H2O [periplasm]
   Genes: k141_84_45 (can also be spontaneous)

45. Hydrogen transport via diffusion (extracellular to periplasm)
   Hydrogen [extracellular space] <=> Hydrogen [periplasm]
   Genes: k141_48_14 and k141_48_15 and k141_48_16

46. L-histidine transport via diffusion (extracellular to periplasm)
   L-Histidine [extracellular space] <=> L-Histidine [periplasm]

47. Hexanoate transport via diffusion (extracellular to periplasm)
   Hexanoate (n-C6:0) [extracellular space] <=> Hexanoate (n-C6:0) [periplasm]

48. L-isoleucine transport via diffusion (extracellular to periplasm)
   L-Isoleucine [extracellular space] <=> L-Isoleucine [periplasm]

49. Indole transport via diffusion (extracellular to periplasm)
   Indole [extracellular space] <=> Indole [periplasm]

50. L-alanyl-L-glutamate transport via diffusion (extracellular to periplasm)
   L-alanine-L-glutamate [extracellular space] <=> L-alanine-L-glutamate [periplasm]

51. Lactose transport via diffusion (extracellular to periplasm)
   Lactose [extracellular space] <=> Lactose [periplasm]

52. L-Lyxose transport via diffusion (extracellular to periplasm)
   L-Lyxose [extracellular space] <=> L-Lyxose [periplasm]

53. L-lactate transport via diffusion (extracellular to periplasm)
   L-Lactate [extracellular space] <=> L-Lactate [periplasm]

54. 2-O-alpha-mannosyl-D-glycerate transport via diffusion (extracellular to periplasm)
   2(alpha-D-Mannosyl)-D-glycerate [extracellular space] <=> 2(alpha-D-Mannosyl)-D-glycerate [periplasm]

55. D-mannose transport via diffusion (extracellular to periplasm)
   D-Mannose [extracellular space] <=> D-Mannose [periplasm]

56. Methanol transport via diffusion (extracellular to periplasm)
   Methanol [extracellular space] <=> Methanol [periplasm]
   Genes: none (spontaneous)

57. L-methionine transport via diffusion (extracellular to periplasm)
   L-Methionine [extracellular space] <=> L-Methionine [periplasm]

58. Magnesium (Mg+2) transport via diffusion (extracellular to periplasm)
   Magnesium [extracellular space] <=> Magnesium [periplasm]
   Genes: k141_23_16

59. Ammonia transport via diffusion (extracellular to periplasm)
   Ammonium [extracellular space] <=> Ammonium [periplasm]
   Genes: none (spontaneous)

60. NMN transport via diffusion (extracellular to periplasm)
   NMN [extracellular space] <=> NMN [periplasm]

61. Nitrite transport via diffusion (extracellular to periplasm)
   Nitrite [extracellular space] <=> Nitrite [periplasm]

62. Oxygen transport via diffusion (extracellular to periplasm)
   O2 [extracellular space] <=> O2 [periplasm]
   Genes: none (spontaneous)

63. Octanoate transport via diffusion (extracellular to periplasm)
   Octanoate (n-C8:0) [extracellular space] <=> Octanoate (n-C8:0) [periplasm]

64. Phenethylamine transport via diffusion (extracellular to periplasm)
   Phenethylamine [extracellular space] <=> Phenethylamine [periplasm]

65. L-Prolinylglycine transport via diffusion (extracellular to periplasm)
   L-Prolinylglycine [extracellular space] <=> L-Prolinylglycine [periplasm]

66. L-proline transport via diffusion (extracellular to periplasm)
   L-Proline [extracellular space] <=> L-Proline [periplasm]

67. Phospho-L-serine transport via diffusion (extracellular to periplasm)
   O-Phospho-L-serine [extracellular space] <=> O-Phospho-L-serine [periplasm]

68. Putrescine transport via diffusion (extracellular to periplasm)
   Putrescine [extracellular space] <=> Putrescine [periplasm]

69. Ribose 5-phosphate transport via diffusion (extracellular to periplasm)
   Alpha-D-Ribose 5-phosphate [extracellular space] <=> Alpha-D-Ribose 5-phosphate [periplasm]

70. Raffinose transport transport via diffusion extracellular to periplasm
   Raffinose [extracellular space] <=> Raffinose [periplasm]

71. L-rhamnose transport via diffusion (extracellular to periplasm)
   L-Rhamnose [extracellular space] <=> L-Rhamnose [periplasm]

72. Selenate transport via diffusion (extracellular to periplasm)
   Selenate [extracellular space] <=> Selenate [periplasm]

73. Selenite transport via diffusion (extracellular to periplasm)
   Selenite [extracellular space] <=> Selenite [periplasm]

74. Sulfate transport via diffusion (extracellular to periplasm)
   Sulfate [extracellular space] <=> Sulfate [periplasm]
   Genes: k141_6_9

75. Spermidine transport via diffusion (extracellular to periplasm)
   Spermidine [extracellular space] <=> Spermidine [periplasm]

76. Sucrose transport transport via diffusion (extracellular to periplasm)
   Sucrose [extracellular space] <=> Sucrose [periplasm]

77. Thymidine transport via diffusion (extracellular to periplasm)
   Thymidine [extracellular space] <=> Thymidine [periplasm]

78. Phospho-L-threonine transport via diffusion (extracellular to periplasm)
   L-Threonine O-3-phosphate [extracellular space] <=> L-Threonine O-3-phosphate [periplasm]

79. Trehalose transport via diffusion (extracellular to periplasm)
   Trehalose [extracellular space] <=> Trehalose [periplasm]

80. Tetracycline transport via diffusion (extracellular to periplasm)
   Tetracycline [extracellular space] <=> Tetracycline [periplasm]

81. UMP transport via diffusion (extracellular to periplasm)
   UMP [extracellular space] <=> UMP [periplasm]

82. L-valine transport via diffusion (extracellular to periplasm)
   L-Valine [extracellular space] <=> L-Valine [periplasm]

83. Xanthosine transport via diffusion (extracellular to periplasm)
   Xanthosine [extracellular space] <=> Xanthosine [periplasm]

84. D-xylose transport via diffusion (extracellular to periplasm)
   D-Xylose [extracellular space] <=> D-Xylose [periplasm]

Genes: k141_26_83, k141_84_45, k141_48_14, k141_48_15, k141_48_16, k141_23_16, k141_6_9